Cardiolipin Biosynthesis CL(i-12:0/18:2(9Z,11Z)/i-14:0/i-16:0) (SMP0049276, PW050184)

Organism: Homo sapiens
Category: Disease

Summary
Cardiolipin (CL) is an important component of the inner mitochondrial membrane where it constitutes about 20% of the total lipid composition. It is essential for the optimal function of numerous enzymes that are involved in mitochondrial energy metabolism. (Wikipedia) Cardiolipin biosynthesis occurs mainly in the mitochondria, but there also exists an alternative synthesis route for CDP-diacylglycerol that takes place in the endoplasmic reticulum. This second route may supplement this pathway. All membrane-localized enzymes are coloured dark green in the image. First, dihydroxyacetone phosphate (or glycerone phosphate) from glycolysis is used by the cytosolic enzyme glycerol-3-phosphate dehydrogenase [NAD(+)] to synthesize sn-glycerol 3-phosphate. Second, the mitochondrial outer membrane enzyme glycerol-3-phosphate acyltransferase esterifies an acyl-group to the sn-1 position of sn-glycerol 3-phosphate to form 1-acyl-sn-glycerol 3-phosphate (lysophosphatidic acid or LPA). Third, the enzyme 1-acyl-sn-glycerol-3-phosphate acyltransferase converts LPA into phosphatidic acid (PA or 1,2-diacyl-sn-glycerol 3-phosphate) by esterifying an acyl-group to the sn-2 position of the glycerol backbone. PA is then transferred to the inner mitochondrial membrane to continue cardiolipin synthesis. Fourth, magnesium-dependent phosphatidate cytidylyltransferase catalyzes the conversion of PA into CDP-diacylglycerol. Fifth, CDP-diacylglycerol--glycerol-3-phosphate 3-phosphatidyltransferase synthesizes phosphatidylglycerophosphate (PGP). Sixth, phosphatidylglycerophosphatase and protein-tyrosine phosphatase dephosphorylates PGP to form phosphatidylglycerol (PG). Last, cardiolipin synthase catalyzes the synthesis of cardiolipin by transferring a phosphatidyl group from a second CDP-diacylglycerol to PG. It requires a divalent metal cation cofactor. Newly synthesized cardiolipins undergo remodeling, a process carried out by the enzyme tafazzin. A mutated tafazzin gene disrupts this post-synthetic remodeling and causes Barth syndrome (BTHS), an X-linked human disease (PMID: 16973164). BTHS patients seem to lack acyl specificity and consequently, many potential cardiolipin species can exist (PMID: 16226238).

Proteins
Phosphatidate cytidylyltransferase 2 (CDS2, O95674); Cardiolipin synthase (CRLS1, Q9UJA2); CDP-diacylglycerol--glycerol-3-phosphate 3-phosphatidyltransferase, mitochondrial (PGS1, Q32NB8); Glycerol-3-phosphate acyltransferase 1, mitochondrial (GPAM, Q9HCL2); Glycerol-3-phosphate dehydrogenase [NAD(+)], cytoplasmic (GPD1, P21695); Phosphatidylglycerophosphatase and protein-tyrosine phosphatase 1 (PTPMT1, Q8WUK0); 1-acyl-sn-glycerol-3-phosphate acyltransferase epsilon (AGPAT5, Q9NUQ2)

Metabolites
(9Z,11Z)-Octadecadienoyl-CoA; CDP-DG(i-12:0/18:2(9Z,11Z)); CDP-DG(i-14:0/i-16:0); CL(i-12:0/18:2(9Z,11Z)/i-14:0/i-16:0); Coenzyme A; Cytidine monophosphate; Cytidine triphosphate; Dihydroxyacetone phosphate; Glycerol 3-phosphate; Hydrogen Ion; Isododecanoyl-CoA; LPA(i-12:0/0:0); NAD; NADH; PA(i-12:0/18:2(9Z,11Z)); PG(i-12:0/18:2(9Z,11Z)); PGP(i-12:0/18:2(9Z,11Z)); Phosphate; Pyrophosphate; Water

Reactions
1. NADH + Dihydroxyacetone phosphate + Hydrogen Ion => NAD + Glycerol 3-phosphate; catalyst: Glycerol-3-phosphate dehydrogenase [NAD(+)], cytoplasmic (GPD1)
2. Isododecanoyl-CoA + Glycerol 3-phosphate => Coenzyme A + LPA(i-12:0/0:0); catalyst: Glycerol-3-phosphate acyltransferase 1, mitochondrial (GPAM)
3. LPA(i-12:0/0:0) + (9Z,11Z)-Octadecadienoyl-CoA => Coenzyme A + PA(i-12:0/18:2(9Z,11Z)); catalyst: 1-acyl-sn-glycerol-3-phosphate acyltransferase epsilon (AGPAT5)
4. Cytidine triphosphate + PA(i-12:0/18:2(9Z,11Z)) => CDP-DG(i-12:0/18:2(9Z,11Z)) + Pyrophosphate; catalyst: Phosphatidate cytidylyltransferase 2 (CDS2); EC 2.7.7.41
5. CDP-DG(i-12:0/18:2(9Z,11Z)) + Glycerol 3-phosphate => Cytidine monophosphate + PGP(i-12:0/18:2(9Z,11Z)); catalyst: CDP-diacylglycerol--glycerol-3-phosphate 3-phosphatidyltransferase, mitochondrial (PGS1); EC 2.7.8.5
6. PGP(i-12:0/18:2(9Z,11Z)) + Water => PG(i-12:0/18:2(9Z,11Z)) + Phosphate; catalyst: Phosphatidylglycerophosphatase and protein-tyrosine phosphatase 1 (PTPMT1)
7. CDP-DG(i-14:0/i-16:0) + PG(i-12:0/18:2(9Z,11Z)) => Cytidine monophosphate + CL(i-12:0/18:2(9Z,11Z)/i-14:0/i-16:0); catalyst: Cardiolipin synthase (CRLS1)

Linked pathways
Glycolysis via Dihydroxyacetone phosphate

References
PMID 16678169, PMID 21173190, PMID 22409430, PMID 18238778, PMID 16460752, PMID 24549054, PMID 7772607, PMID 14702039, PMID 17974005